Valine, leucine, and isoleucine metabolism in Enterococcus phoeniculicola ATCC BAA 412
Subsystem of EMBL GEMs Enterococcus phoeniculicola ATCC BAA 412, a genome-scale metabolic model of Enterococcus phoeniculicola ATCC BAA 412. It holds 10 reactions and 3 genes.
The model file names no subsystems; reactions are grouped by the subsystem or pathway that their identifiers have in BiGG, VMH, KEGG or MetaCyc, so a group may be only a fragment of its pathway.

- H2O + (S)-3-Hydroxyisobutyryl-CoA -> CoA + H+ + 3-Hydroxy-2-methylpropanoate in the cytosol. 3-hydroxyisobutyryl-CoA hydrolase (EC 3.1.2.4), no gene assigned.
- H+ + 2 Pyruvate -> (S)-2-Acetolactate + CO2 in the cytosol. Acetolactate synthase (EC 2.2.1.6), encoded by WP_010769252.1.
- O2 + 2 Isobutyryl-CoA -> 2 H2O + 2 2-Methylprop-2-enoyl-CoA in the cytosol. Acyl CoA dehydrogenase  isobutyryl CoA (EC 1.3.99.2), no gene assigned.
- 2-Oxoglutarate + L-Isoleucine <-> (S)-3-Methyl-2-oxopentanoate + L-Glutamate in the cytosol. Isoleucine transaminase (EC 2.6.1.42), encoded by WP_010767609.1.
- 2-Oxoglutarate + L-Leucine <-> 4-Methyl-2-oxopentanoate + L-Glutamate in the cytosol. Leucine transaminase (EC 2.6.1.67), encoded by WP_010767609.1.
- 2-Oxoglutarate + L-Valine <-> 3-Methyl-2-oxobutanoate + L-Glutamate in the cytosol. Valine transaminase (EC 2.6.1.6), encoded by WP_010767609.1.
- L-Threonine -> 2-Oxobutanoate + Ammonium in the cytosol. L-threonine deaminase (EC 4.3.1.19), encoded by WP_010770095.1.
- 2-Oxobutanoate + H+ + Pyruvate -> (S)-2-Aceto-2-hydroxybutanoate + CO2 in the cytosol. 2-aceto-2-hydroxybutanoate synthase (EC 2.2.1.6), encoded by WP_010769252.1.
- (S)-2-Aceto-2-hydroxybutanoate + H+ + NADPH <-> (R)-2,3-Dihydroxy-3-methylpentanoate + NADP+ in the cytosol. Ketol-acid reductoisomerase (2-Acetolactate) (EC 1.1.1.86), no gene assigned.
- (R)-2,3-Dihydroxy-3-methylpentanoate -> (S)-3-Methyl-2-oxopentanoate + H2O in the cytosol. Dihydroxy-acid dehydratase (2,3-dihydroxy-3-methylpentanoate) (EC 4.2.1.9), no gene assigned.

Genes: WP_010769252.1, WP_010767609.1, WP_010770095.1